Fatty acid activation in an organism or community that the file does not name
Subsystem of NL_bin_34_pep (JianfengLiu1/Biohydrogen_GEMs_iMeta), a genome-scale metabolic model of an organism or community that the file does not name. It holds 7 reactions and 1 gene.
The model file names no subsystems; reactions are grouped by the subsystem or pathway that their identifiers have in BiGG, VMH, KEGG or MetaCyc, so a group may be only a fragment of its pathway.

reaction | equation | compartment | EC | gene rule | PMID
FACOAL160: Fatty acid  CoA ligase  hexadecanoate | ATP + Coenzyme A + Hexadecanoate (n-C16:0) -> AMP + Palmitoyl-CoA (n-C16:0CoA) + Diphosphate | cytosol | 6.2.1.3 | NL_bin_34_GM000460 | -
FACOAL161: Fatty acid  CoA ligase  hexadecenoate | ATP + Coenzyme A + Hexadecenoate (n-C16:1) -> AMP + Hexadecenoyl-CoA (n-C16:1CoA) + Diphosphate | cytosol | - | NL_bin_34_GM000460 | -
FACOAL180: Fatty acid  CoA ligase  octadecanoate | ATP + Coenzyme A + Octadecanoate (n-C18:0) -> AMP + Diphosphate + Stearoyl-CoA (n-C18:0CoA) | cytosol | 6.2.1.3 | NL_bin_34_GM000460 | -
FACOAL181: Fatty acid  CoA ligase  octadecenoate | ATP + Coenzyme A + Octadecenoate (n-C18:1) -> AMP + Octadecenoyl-CoA (n-C18:1CoA) + Diphosphate | cytosol | - | NL_bin_34_GM000460 | -
FACOAL1812: Fatty-acid--CoA ligase | ATP + Coenzyme A + Vaccenic acid -> AMP + Diphosphate + Vaccenyl coenzyme A | cytosol | - | NL_bin_34_GM000460 | -
FACOAL1821: Linoleic acid:CoA ligase (AMP-forming) | ATP + Coenzyme A + Linoleic acid (all cis C18:2) n-6 -> AMP + Linoleic coenzyme A + Diphosphate | cytosol | 6.2.1.3 | NL_bin_34_GM000460 | -
FACOAL80: Fatty-acid--CoA ligase (octanoate) | ATP + Coenzyme A + Octanoate (n-C8:0) -> AMP + Octanoyl-CoA (n-C8:0CoA) + Diphosphate | cytosol | 6.2.1.3 | NL_bin_34_GM000460 | -